One subsystem of Path2Models BMID000000140393, a genome-scale metabolic model of Francisella tularensis subsp. tularensis (strain SCHU S4 / Schu 4): 4 reactions and 2 genes.
The model assigns no subsystems; reactions are grouped by the KEGG pathway of their KEGG reaction, so a group may be only a fragment of its pathway. Arrows are two-way because the pipeline did not curate directions.

1. R05351, EC 1.1.1.-
   H(+) + NADH(2-) + acetyl-CoA(4-) ⇌ CoA + oxirane + NAD(+)  (intracellular)
   Genes: FTT_1230

2. Chloroacetaldehyde:NAD+ oxidoreductase, EC 1.2.1.-, 1.2.1.3
   2 H(+) + NADH(2-) + chloroacetate ⇌ chloroacetaldehyde + H2O + NAD(+)  (intracellular)
   Genes: FTT_0552

3. R05237, EC 1.2.1.3
   H2O + trans-3-Chloroallyl aldehyde ⇌ 2 H(+) + 3-chloroacrylate  (intracellular)
   Genes: FTT_0552

4. R05238, EC 1.2.1.3
   H2O + cis-3-Chloroallyl aldehyde ⇌ 2 H(+) + cis-3-Chloroacrylic acid  (intracellular)
   Genes: FTT_0552

Subsystem: Chloroalkane and chloroalkene degradation